Results_151012_ethanol_0.25_iMM904_NADcorrected_1127_FTHFLm (tlawrence3/Tasmanian-Devil): Urea cycle/amino group metabolism
Organism: Saccharomyces cerevisiae S288C
3 reactions and 2 genes.
The model file names no subsystems; reactions are grouped by the subsystem or pathway that their identifiers have in BiGG, VMH, KEGG or MetaCyc, so a group may be only a fragment of its pathway.

1. N acetyl g glutamyl phosphate reductase  irreversible  mitochondrial, EC 1.2.1.38
   N Acetyl L glutamyl 5 phosphate + H + Nicotinamide adenine dinucleotide phosphate reduced → N Acetyl L glutamate 5 semialdehyde + NADP+ + Phosphate  (mitochondrion)
   Genes: ARG56

2. Arginase, EC 3.5.3.1
   L_Arginine + H2O → Ornithine + Urea  (cytosol)
   Genes: CAR1

3. HCO3 equilibration reaction, EC 4.2.1.1
   CO2 + H2O ⇌ H + Bicarbonate  (mitochondrion)